CP069317 (sDiegoMart/coralme): TCA cycle
Organism: an organism or community that the file does not name
3 reactions and 5 genes.
The model file names no subsystems; reactions are grouped by the subsystem or pathway that their identifiers have in BiGG, VMH, KEGG or MetaCyc, so a group may be only a fragment of its pathway.

1. Pyruvate carboxylase, EC 6.4.1.1
   ATP + Pyruvate + Bicarbonate → ADP + Phosphate + H+ + Oxaloacetate  (cytosol)
   Genes: G_PA14_71740 [JQN61_21060] and G_PA14_71720 [JQN61_21055]

2. Pyruvate dehydrogenase (dihydrolipoamide dehydrogenase) reversible, EC 1.8.1.-, 1.8.1.4
   NAD+ + Dihydrolipoamide → H+ + NADH + Lipoamide  (cytosol)
   Genes: G_PA14_43970 [JQN61_08050] or G_PA14_63850 [JQN61_21155]

3. Oxoglutarate dehydrogenase (lipoamide), EC 1.2.4.2
   H+ + 2-Oxoglutarate + Lipoamide ⇌ CO2 + S Succinyldihydrolipoamide  (cytosol)
   Genes: G_PA14_44010 [JQN61_08060]